AGORA2 Sarcina nov ERR2221241: Nucleotide salvage pathway
Organism: Sarcina nov ERR2221241
4 reactions and 5 genes.

1. Adenine Phosphoribosyltransferase, EC 2.4.2.7, 2.4.2.8
   Adenine + 5-Phospho-alpha-D-ribose 1-diphosphate -> AMP + Diphosphate  (cytosol)
   Genes: ERR2221241.contigs.RAST.CDS.2622

2. Guanine Phosphoribosyltransferase, EC 2.4.2.22, 2.4.2.7, 2.4.2.8
   Guanine + 5-Phospho-alpha-D-ribose 1-diphosphate -> GMP + Diphosphate  (cytosol)
   Genes: ERR2221241.contigs.RAST.CDS.2649 or ERR2221241.contigs.RAST.CDS.46

3. Hypoxanthine Phosphoribosyltransferase (Hypoxanthine), EC 2.4.2.8
   Hypoxanthine + 5-Phospho-alpha-D-ribose 1-diphosphate -> IMP + Diphosphate  (cytosol)
   Genes: ERR2221241.contigs.RAST.CDS.46 or ERR2221241.contigs.RAST.CDS.2649

4. uracil phosphoribosyltransferase, EC 2.4.2.9
   5-Phospho-alpha-D-ribose 1-diphosphate + uracil -> Diphosphate + UMP  (cytosol)
   Genes: ERR2221241.contigs.RAST.CDS.2535 and (ERR2221241.contigs.RAST.CDS.2884 or ERR2221241.contigs.RAST.CDS.2535)